Caprolactam degradation in Escherichia coli O139:H28 (strain E24377A / ETEC)
Subsystem of Path2Models BMID000000141502, a genome-scale metabolic model of Escherichia coli O139:H28 (strain E24377A / ETEC). It holds 2 reactions and 9 genes.
The model assigns no subsystems; reactions are grouped by the KEGG pathway of their KEGG reaction, so a group may be only a fragment of its pathway. Arrows are two-way because the pipeline did not curate directions.

- H2O + 2,3-didehydroadipoyl-CoA <=> 3-hydroxyadipyl-CoA in the intracellular. (3S)-3-hydroxyacyl-CoA hydro-lyase (EC 4.2.1.17), encoded by EcE24377A_1578 or EcE24377A_2637 or EcE24377A_4365. KEGG R06942.
- H(+) + NADH(2-) + 3-oxoadipyl-CoA(5-) <=> 3-hydroxyadipyl-CoA + NAD(+) in the intracellular. (S)-3-hydroxyacyl-CoA:NAD+ oxidoreductase (EC 1.1.1.157, 1.1.1.35), encoded by EcE24377A_1580 or EcE24377A_1667 or EcE24377A_2637 or EcE24377A_4365 or MetaCyc_GH7P_1568_MONOMER or MetaCyc_GH7P_1654_MONOMER or MetaCyc_GH7P_2618_MONOMER or MetaCyc_GH7P_4343_MONOMER. KEGG R06941.